A KEGG organism pathway
Organism: Bordetella sp. H567 (Prokaryotes > Bacteria > Betaproteobacteria > Bordetella) (part 2 of 8)
Derived from the reference map by orthology, which does not show that the pathway is active here.

Reaction sequence 6:
Step 9: Fumarate <=> (S)-Malate. (S)-Malate <=> Fumarate + H2O (R01082, EC 4.2.1.2). Catalysed by fumarate hydratase, class I: AKI39_05850, AKI39_11860; fumarate hydratase subunit alpha: AKI39_07185; fumarate hydratase, class II: AKI39_05915.
Step 10: (S)-Malate <=> Oxaloacetate. (S)-Malate + NAD+ <=> Oxaloacetate + NADH + H+ (R00342, EC 1.1.1.37). Catalysed by malate dehydrogenase: AKI39_17565.

Reaction sequence 7:
Step 1: Pyruvate <=> (S)-2-Acetolactate. (S)-2-Acetolactate + CO2 <=> 2 Pyruvate (R00226, EC 2.2.1.6). Catalysed by acetolactate synthase I/II/III large subunit: AKI39_00900, AKI39_04595, AKI39_05060, AKI39_08385, AKI39_18490, AKI39_19575; acetolactate synthase I/III small subunit: AKI39_18485.
Step 2: (S)-2-Acetolactate <=> 3-Hydroxy-3-methyl-2-oxobutanoic acid (R05071, EC 1.1.1.86). Catalysed by ketol-acid reductoisomerase: AKI39_18480.
Step 3: 3-Hydroxy-3-methyl-2-oxobutanoic acid => (R)-2,3-Dihydroxy-3-methylbutanoate. (R)-2,3-Dihydroxy-3-methylbutanoate + NADP+ <=> 3-Hydroxy-3-methyl-2-oxobutanoic acid + NADPH + H+ (R04440, EC 1.1.1.86). Catalysed by ketol-acid reductoisomerase: AKI39_18480.
Alternative to steps 2-3: (S)-2-Acetolactate => (R)-2,3-Dihydroxy-3-methylbutanoate. (R)-2,3-Dihydroxy-3-methylbutanoate + NADP+ <=> (S)-2-Acetolactate + NADPH + H+ (R04439, EC 1.1.1.86). Catalysed by ketol-acid reductoisomerase: AKI39_18480.
Step 4: (R)-2,3-Dihydroxy-3-methylbutanoate <=> 3-Methyl-2-oxobutanoic acid. (R)-2,3-Dihydroxy-3-methylbutanoate <=> 3-Methyl-2-oxobutanoic acid + H2O (R04441, EC 4.2.1.9). Catalysed by dihydroxy-acid dehydratase: AKI39_01700, AKI39_19760.
Step 5: 3-Methyl-2-oxobutanoic acid <=> L-Valine. L-Valine + 2-Oxoglutarate <=> 3-Methyl-2-oxobutanoic acid + L-Glutamate (R01214, EC 2.6.1.42). Catalysed by branched-chain amino acid aminotransferase: AKI39_04910.
Step 6: New starting compound: 2-Oxobutanoate <=> (S)-2-Aceto-2-hydroxybutanoate. Pyruvate + 2-Oxobutanoate <=> (S)-2-Aceto-2-hydroxybutanoate + CO2 (R08648, EC 2.2.1.6). Catalysed by acetolactate synthase I/II/III large subunit: AKI39_00900, AKI39_04595, AKI39_05060, AKI39_08385, AKI39_18490, AKI39_19575; acetolactate synthase I/III small subunit: AKI39_18485.
Step 7: (S)-2-Aceto-2-hydroxybutanoate <=> (R)-3-Hydroxy-3-methyl-2-oxopentanoate (R05069, EC 1.1.1.86). Catalysed by ketol-acid reductoisomerase: AKI39_18480.
Step 8: (R)-3-Hydroxy-3-methyl-2-oxopentanoate => (R)-2,3-Dihydroxy-3-methylpentanoate. (R)-2,3-Dihydroxy-3-methylpentanoate + NADP+ <=> (R)-3-Hydroxy-3-methyl-2-oxopentanoate + NADPH + H+ (R05068, EC 1.1.1.86). Catalysed by ketol-acid reductoisomerase: AKI39_18480.
Step 9: (R)-2,3-Dihydroxy-3-methylpentanoate <=> (S)-3-Methyl-2-oxopentanoic acid. (R)-2,3-Dihydroxy-3-methylpentanoate <=> (S)-3-Methyl-2-oxopentanoic acid + H2O (R05070, EC 4.2.1.9). Catalysed by dihydroxy-acid dehydratase: AKI39_01700, AKI39_19760.
Step 10: (S)-3-Methyl-2-oxopentanoic acid <=> L-Isoleucine. L-Isoleucine + 2-Oxoglutarate <=> (S)-3-Methyl-2-oxopentanoic acid + L-Glutamate (R02199, EC 2.6.1.42). Catalysed by branched-chain amino acid aminotransferase: AKI39_04910.

Reaction sequence 8:
Step 1: 5-Phospho-alpha-D-ribose 1-diphosphate <=> 1-(5-Phospho-D-ribosyl)-ATP. 1-(5-Phospho-D-ribosyl)-ATP + Diphosphate <=> ATP + 5-Phospho-alpha-D-ribose 1-diphosphate (R01071, EC 2.4.2.17). Catalysed by ATP phosphoribosyltransferase: hisG (AKI39_00565); ATP phosphoribosyltransferase regulatory subunit: hisZ (AKI39_08610).
Step 2: 1-(5-Phospho-D-ribosyl)-ATP <=> Phosphoribosyl-AMP. 1-(5-Phospho-D-ribosyl)-ATP + H2O <=> Phosphoribosyl-AMP + Diphosphate (R04035, EC 3.6.1.31). Catalysed by phosphoribosyl-ATP pyrophosphohydrolase: AKI39_00605.
Step 3: Phosphoribosyl-AMP <=> 5-(5-Phospho-D-ribosylaminoformimino)-1-(5-phosphoribosyl)-imidazole-4-carboxamide. Phosphoribosyl-AMP + H2O <=> 5-(5-Phospho-D-ribosylaminoformimino)-1-(5-phosphoribosyl)-imidazole-4-carboxamide (R04037, EC 3.5.4.19). Catalysed by phosphoribosyl-AMP cyclohydrolase: hisI (AKI39_00600).
Step 4: 5-(5-Phospho-D-ribosylaminoformimino)-1-(5-phosphoribosyl)-imidazole-4-carboxamide <=> N-(5'-Phospho-D-1'-ribulosylformimino)-5-amino-1-(5''-phospho-D-ribosyl)-4-imidazolecarboxamide (R04640, EC 5.3.1.16). Catalysed by phosphoribosylformimino-5-aminoimidazole carboxamide ribotide isomerase: AKI39_00590.
Step 5: N-(5'-Phospho-D-1'-ribulosylformimino)-5-amino-1-(5''-phospho-D-ribosyl)-4-imidazolecarboxamide <=> D-erythro-1-(Imidazol-4-yl)glycerol 3-phosphate. N-(5'-Phospho-D-1'-ribulosylformimino)-5-amino-1-(5''-phospho-D-ribosyl)-4-imidazolecarboxamide + L-Glutamine <=> D-erythro-1-(Imidazol-4-yl)glycerol 3-phosphate + 1-(5'-Phosphoribosyl)-5-amino-4-imidazolecarboxamide + L-Glutamate (R04558, EC 4.3.2.10). Catalysed by imidazole glycerol-phosphate synthase subunit HisF: AKI39_00595; imidazole glycerol-phosphate synthase subunit HisH: hisH (AKI39_00585).
Step 6: D-erythro-1-(Imidazol-4-yl)glycerol 3-phosphate <=> 3-(Imidazol-4-yl)-2-oxopropyl phosphate. D-erythro-1-(Imidazol-4-yl)glycerol 3-phosphate <=> 3-(Imidazol-4-yl)-2-oxopropyl phosphate + H2O (R03457, EC 4.2.1.19). Catalysed by imidazoleglycerol-phosphate dehydratase: AKI39_00580.
Step 7: 3-(Imidazol-4-yl)-2-oxopropyl phosphate <=> L-Histidinol phosphate. L-Histidinol phosphate + 2-Oxoglutarate <=> 3-(Imidazol-4-yl)-2-oxopropyl phosphate + L-Glutamate (R03243, EC 2.6.1.9). Catalysed by histidinol-phosphate aminotransferase: AKI39_00575, AKI39_08585, AKI39_17150.
Step 8: L-Histidinol phosphate <=> L-Histidinol. L-Histidinol phosphate + H2O <=> L-Histidinol + Orthophosphate (R03013, EC 3.1.3.15). Catalysed by histidinol-phosphatase: AKI39_05870.
Step 9: L-Histidinol <=> L-Histidinal. L-Histidinol + NAD+ <=> L-Histidinal + NADH + H+ (R03012, EC 1.1.1.23). Catalysed by histidinol dehydrogenase: AKI39_00570.
Step 10: L-Histidinal <=> L-Histidine. L-Histidinal + H2O + NAD+ <=> L-Histidine + NADH + H+ (R01163, EC 1.1.1.23). Catalysed by histidinol dehydrogenase: AKI39_00570.

Reaction sequence 9:
Step 1: L-Aspartate <=> 4-Phospho-L-aspartate. ATP + L-Aspartate <=> ADP + 4-Phospho-L-aspartate (R00480, EC 2.7.2.4). Catalysed by aspartate kinase: AKI39_07015.
Step 2: 4-Phospho-L-aspartate <=> L-Aspartate 4-semialdehyde. L-Aspartate 4-semialdehyde + Orthophosphate + NADP+ <=> 4-Phospho-L-aspartate + NADPH + H+ (R02291, EC 1.2.1.11). Catalysed by aspartate-semialdehyde dehydrogenase: AKI39_09075.
Step 3: L-Aspartate 4-semialdehyde <=> (2S,4S)-4-Hydroxy-2,3,4,5-tetrahydrodipicolinate. L-Aspartate 4-semialdehyde + Pyruvate <=> (2S,4S)-4-Hydroxy-2,3,4,5-tetrahydrodipicolinate + H2O (R10147, EC 4.3.3.7). Catalysed by 4-hydroxy-tetrahydrodipicolinate synthase: AKI39_06795, AKI39_11810, AKI39_19020, AKI39_20575, AKI39_23825.
Step 4: (2S,4S)-4-Hydroxy-2,3,4,5-tetrahydrodipicolinate <=> 2,3,4,5-Tetrahydrodipicolinate. 2,3,4,5-Tetrahydrodipicolinate + NAD+ + H2O <=> (2S,4S)-4-Hydroxy-2,3,4,5-tetrahydrodipicolinate + NADH + H+ (R04198, EC 1.17.1.8). Catalysed by 4-hydroxy-tetrahydrodipicolinate reductase: AKI39_05675. Alternatively: 2,3,4,5-Tetrahydrodipicolinate + NADP+ + H2O <=> (2S,4S)-4-Hydroxy-2,3,4,5-tetrahydrodipicolinate + NADPH + H+ (R04199, EC 1.17.1.8). Catalysed by 4-hydroxy-tetrahydrodipicolinate reductase: AKI39_05675.
Step 5: 2,3,4,5-Tetrahydrodipicolinate <=> N-Succinyl-2-L-amino-6-oxoheptanedioate. Succinyl-CoA + 2,3,4,5-Tetrahydrodipicolinate + H2O <=> CoA + N-Succinyl-2-L-amino-6-oxoheptanedioate (R04365, EC 2.3.1.117). Catalysed by 2,3,4,5-tetrahydropyridine-2,6-dicarboxylate N-succinyltransferase: dapD (AKI39_15455).
Step 6: N-Succinyl-2-L-amino-6-oxoheptanedioate <=> N-Succinyl-LL-2,6-diaminoheptanedioate. N-Succinyl-LL-2,6-diaminoheptanedioate + 2-Oxoglutarate <=> N-Succinyl-2-L-amino-6-oxoheptanedioate + L-Glutamate (R04475, EC 2.6.1.17). Catalysed by acetylornithine/N-succinyldiaminopimelate aminotransferase: argD (AKI39_00865); N-succinyldiaminopimelate aminotransferase: AKI39_15450.
Step 7: N-Succinyl-LL-2,6-diaminoheptanedioate <=> LL-2,6-Diaminoheptanedioate. N-Succinyl-LL-2,6-diaminoheptanedioate + H2O <=> Succinate + LL-2,6-Diaminoheptanedioate (R02734, EC 3.5.1.18). Catalysed by succinyl-diaminopimelate desuccinylase: AKI39_15460.
Step 8: LL-2,6-Diaminoheptanedioate <=> meso-2,6-Diaminoheptanedioate (R02735, EC 5.1.1.7). Catalysed by diaminopimelate epimerase: AKI39_23400.
Step 9: meso-2,6-Diaminoheptanedioate <=> L-Lysine. meso-2,6-Diaminoheptanedioate <=> L-Lysine + CO2 (R00451, EC 4.1.1.20). Catalysed by diaminopimelate decarboxylase: AKI39_24245.

Reaction sequence 10:
Step 1: L-Glutamate <=> L-Glutamyl-tRNA(Glu). tRNA(Glu) + L-Glutamate + ATP <=> L-Glutamyl-tRNA(Glu) + Diphosphate + AMP (R05578, EC 6.1.1.17). Catalysed by glutamyl-tRNA synthetase: AKI39_02915.
Step 2: L-Glutamyl-tRNA(Glu) <=> (S)-4-Amino-5-oxopentanoate. L-Glutamyl-tRNA(Glu) + NADPH + H+ <=> (S)-4-Amino-5-oxopentanoate + tRNA(Glu) + NADP+ (R04109, EC 1.2.1.70). Catalysed by glutamyl-tRNA reductase: AKI39_22730.
Step 3: (S)-4-Amino-5-oxopentanoate <=> 5-Aminolevulinate. 5-Aminolevulinate <=> (S)-4-Amino-5-oxopentanoate (R02272, EC 5.4.3.8). Catalysed by glutamate-1-semialdehyde 2,1-aminomutase: AKI39_02740.
Step 4: 5-Aminolevulinate <=> Porphobilinogen. 2 5-Aminolevulinate <=> Porphobilinogen + 2 H2O (R00036, EC 4.2.1.24). Catalysed by porphobilinogen synthase: AKI39_24270.
Step 5: Porphobilinogen <=> Hydroxymethylbilane. 4 Porphobilinogen + H2O <=> Hydroxymethylbilane + 4 Ammonia (R00084, EC 2.5.1.61). Catalysed by hydroxymethylbilane synthase: AKI39_08915.
Step 6: Hydroxymethylbilane <=> Uroporphyrinogen III. Hydroxymethylbilane <=> Uroporphyrinogen III + H2O (R03165, EC 4.2.1.75). Catalysed by uroporphyrinogen-III synthase: AKI39_08920.
Step 7: Uroporphyrinogen III <=> Coproporphyrinogen III. Uroporphyrinogen III <=> Coproporphyrinogen III + 4 CO2 (R03197, EC 4.1.1.37). Catalysed by uroporphyrinogen decarboxylase: AKI39_22610.
Step 8: Coproporphyrinogen III <=> Protoporphyrinogen IX. Coproporphyrinogen III + Oxygen <=> Protoporphyrinogen IX + 2 CO2 + 2 H2O (R03220, EC 1.3.3.3). Catalysed by coproporphyrinogen III oxidase: AKI39_16110.
Step 9: Protoporphyrinogen IX <=> Protoporphyrin. Protoporphyrinogen IX + 3 Acceptor <=> Protoporphyrin + 3 Reduced acceptor (R12605, EC 1.3.99.-). Catalysed by protoporphyrinogen IX oxidase: AKI39_08045.
Step 10: Protoporphyrin <=> Heme. Protoporphyrin + Fe2+ <=> Heme + 2 H+ (R00310, EC 4.98.1.1). Catalysed by protoporphyrin/coproporphyrin ferrochelatase: AKI39_05705.

Reaction sequence 11:
Step 1: Oxaloacetate <=> Phosphoenolpyruvate. GTP + Oxaloacetate <=> GDP + Phosphoenolpyruvate + CO2 (R00431, EC 4.1.1.32). Catalysed by phosphoenolpyruvate carboxykinase (GTP): AKI39_09965. Alternatively: ITP + Oxaloacetate <=> IDP + Phosphoenolpyruvate + CO2 (R00726, EC 4.1.1.32). Catalysed by phosphoenolpyruvate carboxykinase (GTP): AKI39_09965.
Step 2: Phosphoenolpyruvate <=> 2-Phospho-D-glycerate. 2-Phospho-D-glycerate <=> Phosphoenolpyruvate + H2O (R00658, EC 4.2.1.11). Catalysed by enolase 1/2/3: eno (AKI39_07985).
Step 3: 2-Phospho-D-glycerate <=> 3-Phospho-D-glycerate (R01518, EC 5.4.2.11). Catalysed by 2,3-bisphosphoglycerate-dependent phosphoglycerate mutase: gpmA (AKI39_22985); 2,3-bisphosphoglycerate-dependent phosphoglycerate mutase: AKI39_06020.
Step 4: 3-Phospho-D-glycerate <=> 3-Phospho-D-glyceroyl phosphate. ATP + 3-Phospho-D-glycerate <=> ADP + 3-Phospho-D-glyceroyl phosphate (R01512, EC 2.7.2.3). Catalysed by phosphoglycerate kinase: AKI39_04290.
Step 5: 3-Phospho-D-glyceroyl phosphate <=> D-Glyceraldehyde 3-phosphate. D-Glyceraldehyde 3-phosphate + Orthophosphate + NAD+ <=> 3-Phospho-D-glyceroyl phosphate + NADH + H+ (R01061, EC 1.2.1.12). Catalysed by glyceraldehyde 3-phosphate dehydrogenase (phosphorylating): gapA (AKI39_04285).
Step 6: D-Glyceraldehyde 3-phosphate <=> Glycerone phosphate (R01015, EC 5.3.1.1). Catalysed by triosephosphate isomerase (TIM): AKI39_18315.
Step 7: Glycerone phosphate + D-Glyceraldehyde 3-phosphate <=> D-Fructose 1,6-bisphosphate. D-Fructose 1,6-bisphosphate <=> Glycerone phosphate + D-Glyceraldehyde 3-phosphate (R01068, EC 4.1.2.13). Catalysed by fructose-bisphosphate aldolase, class II: AKI39_04515.
Step 8: D-Fructose 1,6-bisphosphate <=> D-Fructose 6-phosphate. D-Fructose 1,6-bisphosphate + H2O <=> D-Fructose 6-phosphate + Orthophosphate (R00762, EC 3.1.3.11). Catalysed by fructose-1,6-bisphosphatase I: AKI39_16040.

Reaction sequence 12:
Step 1: Chorismate <=> 4-Hydroxybenzoate. 4-Hydroxybenzoate + Pyruvate <=> Chorismate (R01302, EC 4.1.3.40). Catalysed by chorismate lyase: AKI39_14390.
Step 2: 4-Hydroxybenzoate + all-trans-Polyprenyl diphosphate <=> 4-Hydroxy-3-polyprenylbenzoate. all-trans-Polyprenyl diphosphate + 4-Hydroxybenzoate <=> 4-Hydroxy-3-polyprenylbenzoate + Diphosphate (R05000, EC 2.5.1.39). Catalysed by 4-hydroxybenzoate polyprenyltransferase: AKI39_23840.
Step 3: 4-Hydroxy-3-polyprenylbenzoate <=> 2-Polyprenylphenol. 2-Polyprenylphenol + CO2 <=> 4-Hydroxy-3-polyprenylbenzoate (R04985, EC 4.1.1.98). Catalysed by 4-hydroxy-3-polyprenylbenzoate decarboxylase: AKI39_04245; flavin prenyltransferase: AKI39_22710.
Step 4: 2-Polyprenylphenol <=> 2-Polyprenyl-6-hydroxyphenol. 2-Polyprenylphenol + NADPH + H+ + Oxygen <=> 2-Polyprenyl-6-hydroxyphenol + NADP+ + H2O (R08768, EC 1.14.13.240). Catalysed by 2-polyprenylphenol 6-hydroxylase: AKI39_22875.
Step 5: 2-Polyprenyl-6-hydroxyphenol <=> 2-Polyprenyl-6-methoxyphenol. 2-Polyprenyl-6-hydroxyphenol + S-Adenosyl-L-methionine <=> 2-Polyprenyl-6-methoxyphenol + S-Adenosyl-L-homocysteine (R08769, EC 2.1.1.222). Catalysed by 2-polyprenyl-6-hydroxyphenyl methylase / 3-demethylubiquinone-9 3-methyltransferase: AKI39_17175.
Step 6: 2-Polyprenyl-6-methoxyphenol <=> 2-Methoxy-6-all-trans-polyprenyl-1,4-benzoquinol. 2-Polyprenyl-6-methoxyphenol + Oxygen <=> 2-Methoxy-6-all-trans-polyprenyl-1,4-benzoquinol + H2O (R12658, EC 1.14.13.-). Catalysed by 2-octaprenyl-6-methoxyphenol hydroxylase: AKI39_04850.
Step 7: 2-Methoxy-6-all-trans-polyprenyl-1,4-benzoquinol <=> 5-Methoxy-2-methyl-3-(all-trans-polyprenyl)benzene-1,4-diol. S-Adenosyl-L-methionine + 2-Methoxy-6-all-trans-polyprenyl-1,4-benzoquinol <=> S-Adenosyl-L-homocysteine + 5-Methoxy-2-methyl-3-(all-trans-polyprenyl)benzene-1,4-diol (R09737, EC 2.1.1.201). Catalysed by demethylmenaquinone methyltransferase / 2-methoxy-6-polyprenyl-1,4-benzoquinol methylase: AKI39_22415.
Step 8: 5-Methoxy-2-methyl-3-(all-trans-polyprenyl)benzene-1,4-diol <=> 3-Demethylubiquinol. 5-Methoxy-2-methyl-3-(all-trans-polyprenyl)benzene-1,4-diol + Reduced acceptor + Oxygen <=> 3-Demethylubiquinol + Acceptor + H2O (R12067, EC 1.14.99.60). Catalysed by 3-demethoxyubiquinol 3-hydroxylase: AKI39_02305.
Step 9: 3-Demethylubiquinol <=> Ubiquinol. S-Adenosyl-L-methionine + 3-Demethylubiquinol <=> S-Adenosyl-L-homocysteine + Ubiquinol (R12657, EC 2.1.1.64). Catalysed by 2-polyprenyl-6-hydroxyphenyl methylase / 3-demethylubiquinone-9 3-methyltransferase: AKI39_17175.

Reaction sequence 13:
Step 1: ADP <=> dADP. dADP + Thioredoxin disulfide + H2O <=> Thioredoxin + ADP (R02017, EC 1.17.4.1). Catalysed by ribonucleoside-diphosphate reductase alpha chain: AKI39_02895; ribonucleoside-diphosphate reductase beta chain: AKI39_02890.
Step 2: dADP <=> dATP. ATP + dADP <=> ADP + dATP (R01137, EC 2.7.4.6). Catalysed by nucleoside-diphosphate kinase: AKI39_08545.
Step 3: New starting compound: GDP <=> dGDP. dGDP + Thioredoxin disulfide + H2O <=> GDP + Thioredoxin (R02019, EC 1.17.4.1). Catalysed by ribonucleoside-diphosphate reductase alpha chain: AKI39_02895; ribonucleoside-diphosphate reductase beta chain: AKI39_02890.
Step 4: dGDP <=> dGTP. ATP + dGDP <=> ADP + dGTP (R01857, EC 2.7.4.6). Catalysed by nucleoside-diphosphate kinase: AKI39_08545.
Step 5: New starting compound: CDP <=> dCDP. dCDP + Thioredoxin disulfide + H2O <=> Thioredoxin + CDP (R02024, EC 1.17.4.1). Catalysed by ribonucleoside-diphosphate reductase alpha chain: AKI39_02895; ribonucleoside-diphosphate reductase beta chain: AKI39_02890.
Step 6: dCDP <=> dCTP. ATP + dCDP <=> ADP + dCTP (R02326, EC 2.7.4.6). Catalysed by nucleoside-diphosphate kinase: AKI39_08545.
Step 7: New starting compound: UDP <=> dUDP. dUDP + Thioredoxin disulfide + H2O <=> Thioredoxin + UDP (R02018, EC 1.17.4.1). Catalysed by ribonucleoside-diphosphate reductase alpha chain: AKI39_02895; ribonucleoside-diphosphate reductase beta chain: AKI39_02890.
Step 8: dUDP <=> dUTP. ATP + dUDP <=> ADP + dUTP (R02331, EC 2.7.4.6). Catalysed by nucleoside-diphosphate kinase: AKI39_08545.

Reaction sequence 14:
Step 1: L-Glutamyl-tRNA(Glu) <=> (S)-4-Amino-5-oxopentanoate. Reaction R04109 (AKI39_22730), as in step 2 of reaction sequence 10.
Step 2: (S)-4-Amino-5-oxopentanoate <=> 5-Aminolevulinate. Reaction R02272 (AKI39_02740), as in step 3 of reaction sequence 10.
Step 3: 5-Aminolevulinate <=> Porphobilinogen. Reaction R00036 (AKI39_24270), as in step 4 of reaction sequence 10.
Step 4: Porphobilinogen <=> Hydroxymethylbilane. Reaction R00084 (AKI39_08915), as in step 5 of reaction sequence 10.
Step 5: Hydroxymethylbilane <=> Uroporphyrinogen III. Reaction R03165 (AKI39_08920), as in step 6 of reaction sequence 10.
Step 6: Uroporphyrinogen III <=> Precorrin 2. 2 S-Adenosyl-L-methionine + Uroporphyrinogen III <=> 2 S-Adenosyl-L-homocysteine + Precorrin 2 (R03194, EC 2.1.1.107). Catalysed by uroporphyrin-III C-methyltransferase / precorrin-2 dehydrogenase / sirohydrochlorin ferrochelatase: AKI39_04220; uroporphyrin-III C-methyltransferase: AKI39_06520; uroporphyrin-III C-methyltransferase: AKI39_08925.
Step 7: Precorrin 2 <=> Sirohydrochlorin. Precorrin 2 + NAD+ <=> Sirohydrochlorin + NADH + H+ (R03947, EC 1.3.1.76). Catalysed by uroporphyrin-III C-methyltransferase / precorrin-2 dehydrogenase / sirohydrochlorin ferrochelatase: AKI39_04220.
Step 8: Sirohydrochlorin <=> Siroheme. Siroheme + 2 H+ <=> Fe2+ + Sirohydrochlorin (R02864, EC 4.99.1.4). Catalysed by uroporphyrin-III C-methyltransferase / precorrin-2 dehydrogenase / sirohydrochlorin ferrochelatase: AKI39_04220.

Reaction sequence 15:
Step 1: GTP <=> Formamidopyrimidine nucleoside triphosphate. Reaction R00428 (AKI39_08355, AKI39_16580), as in step 1 of reaction sequence 3.
Step 2: Formamidopyrimidine nucleoside triphosphate <=> 2,5-Diaminopyrimidine nucleoside triphosphate. Reaction R05046 (AKI39_08355, AKI39_16580), as in step 2 of reaction sequence 3.
Step 3: 2,5-Diaminopyrimidine nucleoside triphosphate <=> 2,5-Diamino-6-(5'-triphosphoryl-3',4'-trihydroxy-2'-oxopentyl)-amino-4-oxopyrimidine. Reaction R05048 (AKI39_08355, AKI39_16580), as in step 3 of reaction sequence 3.
Step 4: 2,5-Diamino-6-(5'-triphosphoryl-3',4'-trihydroxy-2'-oxopentyl)-amino-4-oxopyrimidine <=> 7,8-Dihydroneopterin 3'-triphosphate. Reaction R04639 (AKI39_08355, AKI39_16580), as in step 4 of reaction sequence 3.
Step 5: 7,8-Dihydroneopterin 3'-triphosphate <=> 6-Carboxy-5,6,7,8-tetrahydropterin. 7,8-Dihydroneopterin 3'-triphosphate + H2O <=> 6-Carboxy-5,6,7,8-tetrahydropterin + Acetaldehyde + Triphosphate (R09959, EC 4.1.2.50). Catalysed by 6-pyruvoyltetrahydropterin/6-carboxytetrahydropterin synthase: AKI39_14505.
Step 6: 6-Carboxy-5,6,7,8-tetrahydropterin <=> 7-Carboxy-7-carbaguanine. 6-Carboxy-5,6,7,8-tetrahydropterin <=> 7-Carboxy-7-carbaguanine + Ammonia (R10002, EC 4.3.99.3). Catalysed by 7-carboxy-7-deazaguanine synthase: AKI39_14500.
Step 7: 7-Carboxy-7-carbaguanine <=> 7-Cyano-7-carbaguanine. 2 ATP + Ammonia + 7-Carboxy-7-carbaguanine <=> 2 AMP + 2 Diphosphate + 7-Cyano-7-carbaguanine (R09978, EC 6.3.4.20). Catalysed by 7-cyano-7-deazaguanine synthase: AKI39_01690.
Step 8: 7-Cyano-7-carbaguanine <=> 7-Aminomethyl-7-carbaguanine. 7-Aminomethyl-7-carbaguanine + 2 NADP+ <=> 7-Cyano-7-carbaguanine + 2 NADPH + 2 H+ (R07605, EC 1.7.1.13). Catalysed by 7-cyano-7-deazaguanine reductase: AKI39_08240.

Reaction sequence 16:
Step 1: Phosphoenolpyruvate + D-Erythrose 4-phosphate <=> 2-Dehydro-3-deoxy-D-arabino-heptonate 7-phosphate. Phosphoenolpyruvate + D-Erythrose 4-phosphate + H2O <=> 2-Dehydro-3-deoxy-D-arabino-heptonate 7-phosphate + Orthophosphate (R01826, EC 2.5.1.54). Catalysed by 3-deoxy-7-phosphoheptulonate synthase: AKI39_16010, AKI39_17250.
Step 2: 2-Dehydro-3-deoxy-D-arabino-heptonate 7-phosphate <=> 3-Dehydroquinate. 2-Dehydro-3-deoxy-D-arabino-heptonate 7-phosphate <=> 3-Dehydroquinate + Orthophosphate (R03083, EC 4.2.3.4). Catalysed by 3-dehydroquinate synthase: AKI39_24225.
Step 3: 3-Dehydroquinate <=> 3-Dehydroshikimate. 3-Dehydroquinate <=> 3-Dehydroshikimate + H2O (R03084, EC 4.2.1.10). Catalysed by 3-dehydroquinate dehydratase II: AKI39_02845.
Step 4: 3-Dehydroshikimate <=> Shikimate. Shikimate + NADP+ <=> 3-Dehydroshikimate + NADPH + H+ (R02413, EC 1.1.1.25). Catalysed by shikimate dehydrogenase: aroE (AKI39_02790).
Step 5: Shikimate <=> Shikimate 3-phosphate. ATP + Shikimate <=> ADP + Shikimate 3-phosphate (R02412, EC 2.7.1.71). Catalysed by shikimate kinase: AKI39_24230.
Step 6: Shikimate 3-phosphate <=> 5-O-(1-Carboxyvinyl)-3-phosphoshikimate. Phosphoenolpyruvate + Shikimate 3-phosphate <=> Orthophosphate + 5-O-(1-Carboxyvinyl)-3-phosphoshikimate (R03460, EC 2.5.1.19). Catalysed by 3-phosphoshikimate 1-carboxyvinyltransferase: AKI39_17140.
Step 7: 5-O-(1-Carboxyvinyl)-3-phosphoshikimate <=> Chorismate. 5-O-(1-Carboxyvinyl)-3-phosphoshikimate <=> Chorismate + Orthophosphate (R01714, EC 4.2.3.5). Catalysed by chorismate synthase: AKI39_09050.

Reaction sequence 17:
Step 1: D-Fructose 6-phosphate <=> D-Glucosamine 6-phosphate. L-Glutamine + D-Fructose 6-phosphate <=> L-Glutamate + D-Glucosamine 6-phosphate (R00768, EC 2.6.1.16). Catalysed by glutamine---fructose-6-phosphate transaminase (isomerizing): AKI39_00320.
Step 2: D-Glucosamine 6-phosphate <=> alpha-D-Glucosamine 1-phosphate. alpha-D-Glucosamine 1-phosphate <=> D-Glucosamine 6-phosphate (R02060, EC 5.4.2.10). Catalysed by phosphoglucosamine mutase: glmM (AKI39_06055).
Step 3: alpha-D-Glucosamine 1-phosphate <=> N-Acetyl-alpha-D-glucosamine 1-phosphate. Acetyl-CoA + alpha-D-Glucosamine 1-phosphate <=> CoA + N-Acetyl-alpha-D-glucosamine 1-phosphate (R05332, EC 2.3.1.157). Catalysed by bifunctional UDP-N-acetylglucosamine pyrophosphorylase / glucosamine-1-phosphate N-acetyltransferase: glmU (AKI39_00345).
Step 4: N-Acetyl-alpha-D-glucosamine 1-phosphate <=> UDP-N-acetyl-alpha-D-glucosamine. UTP + N-Acetyl-alpha-D-glucosamine 1-phosphate <=> Diphosphate + UDP-N-acetyl-alpha-D-glucosamine (R00416, EC 2.7.7.23). Catalysed by bifunctional UDP-N-acetylglucosamine pyrophosphorylase / glucosamine-1-phosphate N-acetyltransferase: glmU.
Step 5: UDP-N-acetyl-alpha-D-glucosamine <=> UDP-N-acetyl-3-(1-carboxyvinyl)-D-glucosamine. Phosphoenolpyruvate + UDP-N-acetyl-alpha-D-glucosamine <=> UDP-N-acetyl-3-(1-carboxyvinyl)-D-glucosamine + Orthophosphate (R00660, EC 2.5.1.7). Catalysed by UDP-N-acetylglucosamine 1-carboxyvinyltransferase: AKI39_00560, AKI39_21170.
Step 6: UDP-N-acetyl-3-(1-carboxyvinyl)-D-glucosamine <=> UDP-N-acetylmuramate. UDP-N-acetylmuramate + NAD+ <=> UDP-N-acetyl-3-(1-carboxyvinyl)-D-glucosamine + NADH + H+ (R03191, EC 1.3.1.98). Catalysed by UDP-N-acetylmuramate dehydrogenase: AKI39_05670. Alternatively: UDP-N-acetylmuramate + NADP+ <=> UDP-N-acetyl-3-(1-carboxyvinyl)-D-glucosamine + NADPH + H+ (R03192, EC 1.3.1.98). Catalysed by UDP-N-acetylmuramate dehydrogenase: AKI39_05670.

Reaction sequence 18:
Step 1: Chorismate <=> Anthranilate. Chorismate + Ammonia <=> Anthranilate + Pyruvate + H2O (R00985, EC 4.1.3.27). Catalysed by anthranilate synthase component I: AKI39_22900; anthranilate synthase component II: AKI39_22905. Alternatively: Chorismate + L-Glutamine <=> Anthranilate + Pyruvate + L-Glutamate (R00986, EC 4.1.3.27). Catalysed by anthranilate synthase component I: AKI39_22900; anthranilate synthase component II: AKI39_22905.
Step 2: Anthranilate <=> N-(5-Phospho-D-ribosyl)anthranilate. N-(5-Phospho-D-ribosyl)anthranilate + Diphosphate <=> Anthranilate + 5-Phospho-alpha-D-ribose 1-diphosphate (R01073, EC 2.4.2.18). Catalysed by anthranilate phosphoribosyltransferase: trpD (AKI39_22910).
Step 3: N-(5-Phospho-D-ribosyl)anthranilate <=> 1-(2-Carboxyphenylamino)-1-deoxy-D-ribulose 5-phosphate (R03509, EC 5.3.1.24). Catalysed by phosphoribosylanthranilate isomerase: AKI39_09090.
Step 4: 1-(2-Carboxyphenylamino)-1-deoxy-D-ribulose 5-phosphate <=> Indoleglycerol phosphate. 1-(2-Carboxyphenylamino)-1-deoxy-D-ribulose 5-phosphate <=> Indoleglycerol phosphate + CO2 + H2O (R03508, EC 4.1.1.48). Catalysed by indole-3-glycerol phosphate synthase: trpC (AKI39_22915).
Step 5: Indoleglycerol phosphate <=> L-Tryptophan. L-Serine + Indoleglycerol phosphate <=> L-Tryptophan + D-Glyceraldehyde 3-phosphate + H2O (R02722, EC 4.2.1.20). Catalysed by tryptophan synthase alpha chain: AKI39_07625; tryptophan synthase beta chain: AKI39_07620.

Reaction sequence 19:
Step 1: L-Glutamate <=> N-Acetyl-L-glutamate. Acetyl-CoA + L-Glutamate <=> CoA + N-Acetyl-L-glutamate (R00259, EC 2.3.1.1). Catalysed by glutamate N-acetyltransferase / amino-acid N-acetyltransferase: argJ (AKI39_21860); amino-acid N-acetyltransferase: AKI39_16265.
Step 2: N-Acetyl-L-glutamate <=> N-Acetyl-L-glutamate 5-phosphate. ATP + N-Acetyl-L-glutamate <=> ADP + N-Acetyl-L-glutamate 5-phosphate (R02649, EC 2.7.2.8). Catalysed by acetylglutamate kinase: AKI39_22955.
Step 3: N-Acetyl-L-glutamate 5-phosphate <=> N-Acetyl-L-glutamate 5-semialdehyde. N-Acetyl-L-glutamate 5-semialdehyde + Orthophosphate + NADP+ <=> N-Acetyl-L-glutamate 5-phosphate + NADPH + H+ (R03443, EC 1.2.1.38). Catalysed by N-acetyl-gamma-glutamyl-phosphate reductase: AKI39_02980, AKI39_15065.
Step 4: N-Acetyl-L-glutamate 5-semialdehyde <=> N-Acetylornithine. N-Acetylornithine + 2-Oxoglutarate <=> N-Acetyl-L-glutamate 5-semialdehyde + L-Glutamate (R02283, EC 2.6.1.11). Catalysed by acetylornithine/N-succinyldiaminopimelate aminotransferase: argD.
Step 5: N-Acetylornithine <=> L-Ornithine. N-Acetylornithine + H2O <=> Acetate + L-Ornithine (R00669, EC 3.5.1.16). Catalysed by acetylornithine deacetylase: AKI39_07615, AKI39_12965. Alternatively: N-Acetylornithine + L-Glutamate <=> L-Ornithine + N-Acetyl-L-glutamate (R02282, EC 2.3.1.35). Catalysed by glutamate N-acetyltransferase / amino-acid N-acetyltransferase: argJ.

Reaction sequence 20:
Step 1: L-Aspartate <=> 4-Phospho-L-aspartate. Reaction R00480 (AKI39_07015), as in step 1 of reaction sequence 9.
Step 2: 4-Phospho-L-aspartate <=> L-Aspartate 4-semialdehyde. Reaction R02291 (AKI39_09075), as in step 2 of reaction sequence 9.
Step 3: L-Aspartate 4-semialdehyde <=> L-Homoserine. L-Homoserine + NAD+ <=> L-Aspartate 4-semialdehyde + NADH + H+ (R01773, EC 1.1.1.3). Catalysed by homoserine dehydrogenase: AKI39_16500. Alternatively: L-Homoserine + NADP+ <=> L-Aspartate 4-semialdehyde + NADPH + H+ (R01775, EC 1.1.1.3). Catalysed by homoserine dehydrogenase: AKI39_16500.
Step 4: L-Homoserine <=> O-Phospho-L-homoserine. ATP + L-Homoserine <=> ADP + O-Phospho-L-homoserine (R01771, EC 2.7.1.39). Catalysed by homoserine kinase type II: AKI39_09000.
Step 5: O-Phospho-L-homoserine <=> L-Threonine. O-Phospho-L-homoserine + H2O <=> L-Threonine + Orthophosphate (R01466, EC 4.2.3.1). Catalysed by threonine synthase: AKI39_16495.

Reaction sequence 21:
Step 1: UDP <=> dUDP. Reaction R02018 (AKI39_02895, AKI39_02890), as in step 7 of reaction sequence 13.
Step 2: dUDP <=> dUTP. Reaction R02331 (AKI39_08545), as in step 8 of reaction sequence 13.
Step 3: dUTP <=> dUMP. dUTP + H2O <=> dUMP + Diphosphate (R02100, EC 3.6.1.23). Catalysed by dUTP diphosphatase: AKI39_15530.
Step 4: dUMP <=> dTMP. dUMP + 5,10-Methylenetetrahydrofolate <=> Dihydrofolate + dTMP (R02101, EC 2.1.1.45). Catalysed by thymidylate synthase: AKI39_02295.
Step 5: dTMP <=> dTDP. ATP + dTMP <=> ADP + dTDP (R02094, EC 2.7.4.9). Catalysed by dTMP kinase: AKI39_14020.
Step 6: dTDP <=> dTTP. ATP + dTDP <=> ADP + dTTP (R02093, EC 2.7.4.6). Catalysed by nucleoside-diphosphate kinase: AKI39_08545.

Reaction sequence 22 (genes listed for only part of it):
Step 1: AMP <=> IMP. Reaction R00181. No gene is listed for this step.
Step 2: IMP <=> Inosine. IMP + H2O <=> Inosine + Orthophosphate (R01126, EC 3.1.3.5). Catalysed by 5'-nucleotidase: AKI39_01715; 5'/3'-nucleotidase: AKI39_14480.
Step 3: From the substrate of step 1: AMP <=> Adenosine. AMP + H2O <=> Adenosine + Orthophosphate (R00183, EC 3.1.3.5). Catalysed by 5'-nucleotidase: AKI39_01715; 5'/3'-nucleotidase: AKI39_14480.
Step 4: Adenosine <=> Inosine. Adenosine + H2O <=> Inosine + Ammonia (R01560, EC 3.5.4.4). Catalysed by purine-nucleoside/S-methyl-5'-thioadenosine phosphorylase / adenosine deaminase: AKI39_17425.
Step 5: Inosine <=> Hypoxanthine. Inosine + Orthophosphate <=> Hypoxanthine + alpha-D-Ribose 1-phosphate (R01863, EC 2.4.2.1). Catalysed by purine-nucleoside/S-methyl-5'-thioadenosine phosphorylase / adenosine deaminase: AKI39_17425.
Step 6: Hypoxanthine <=> Xanthine. Hypoxanthine + NAD+ + H2O <=> Xanthine + NADH + H+ (R01768, EC 1.17.1.4). Catalysed by xanthine dehydrogenase YagR molybdenum-binding subunit: AKI39_03490; xanthine dehydrogenase YagS FAD-binding subunit: AKI39_03485; xanthine dehydrogenase YagT iron-sulfur-binding subunit: AKI39_03480.
Step 7: Xanthine <=> Urate. Xanthine + NAD+ + H2O <=> Urate + NADH + H+ (R02103, EC 1.17.1.4). Catalysed by xanthine dehydrogenase YagR molybdenum-binding subunit: AKI39_03490; xanthine dehydrogenase YagS FAD-binding subunit: AKI39_03485; xanthine dehydrogenase YagT iron-sulfur-binding subunit: AKI39_03480.

Reaction sequence 23:
Step 1: IMP <=> Xanthosine 5'-phosphate. IMP + NAD+ + H2O <=> Xanthosine 5'-phosphate + NADH + H+ (R01130, EC 1.1.1.205). Catalysed by IMP dehydrogenase: AKI39_15245.
Step 2: Xanthosine 5'-phosphate <=> GMP. ATP + Xanthosine 5'-phosphate + Ammonia <=> AMP + Diphosphate + GMP (R01230, EC 6.3.5.2). Catalysed by GMP synthase (glutamine-hydrolysing): AKI39_10845, guaA (AKI39_15240). Alternatively: ATP + Xanthosine 5'-phosphate + L-Glutamine + H2O <=> AMP + Diphosphate + GMP + L-Glutamate (R01231, EC 6.3.5.2). Catalysed by GMP synthase (glutamine-hydrolysing): AKI39_10845, guaA.
Step 3: GMP <=> GDP. ATP + GMP <=> ADP + GDP (R00332, EC 2.7.4.8). Catalysed by guanylate kinase: AKI39_13960.

Name of this pathway: Metabolic pathways - Bordetella sp. H567
KEGG pathway boh01100
